A KEGG organism pathway
Organism: Helicobacter pylori Shi112 (Prokaryotes > Bacteria > Campylobacterota > Helicobacter)
Projected from a reference pathway through KEGG orthologs, so not all of it need apply to this organism.

Reaction sequence 1:
(1) L-Glutamate => L-Glutamyl-tRNA(Glu). tRNA(Glu) + L-Glutamate + ATP <=> L-Glutamyl-tRNA(Glu) + Diphosphate + AMP (R05578, EC 6.1.1.17, 6.1.1.24). Catalysed by glutamyl-tRNA synthetase: gltX (HPSH112_02545); nondiscriminating glutamyl-tRNA synthetase: HPSH112_03800.
(2) L-Glutamyl-tRNA(Glu) => (S)-4-Amino-5-oxopentanoate. L-Glutamyl-tRNA(Glu) + NADPH + H+ <=> (S)-4-Amino-5-oxopentanoate + tRNA(Glu) + NADP+ (R04109, EC 1.2.1.70). Catalysed by glutamyl-tRNA reductase: hemA (HPSH112_01495).
(3) (S)-4-Amino-5-oxopentanoate => 5-Aminolevulinate. 5-Aminolevulinate <=> (S)-4-Amino-5-oxopentanoate (R02272, EC 5.4.3.8). Catalysed by glutamate-1-semialdehyde 2,1-aminomutase: HPSH112_01830.
(4) 5-Aminolevulinate => Porphobilinogen. 2 5-Aminolevulinate <=> Porphobilinogen + 2 H2O (R00036, EC 4.2.1.24). Catalysed by porphobilinogen synthase: HPSH112_00800.
(5) Porphobilinogen => Hydroxymethylbilane. 4 Porphobilinogen + H2O <=> Hydroxymethylbilane + 4 Ammonia (R00084, EC 2.5.1.61). Catalysed by hydroxymethylbilane synthase: hemC (HPSH112_01485).
(6) Hydroxymethylbilane => Uroporphyrinogen III. Hydroxymethylbilane <=> Uroporphyrinogen III + H2O (R03165, EC 4.2.1.75). Catalysed by uroporphyrinogen-III synthase: hemD (HPSH112_06095).
(7) Uroporphyrinogen III => Coproporphyrinogen III. Uroporphyrinogen III <=> Coproporphyrinogen III + 4 CO2 (R03197, EC 4.1.1.37). Catalysed by uroporphyrinogen decarboxylase: hemE (HPSH112_03995).
(8) Coproporphyrinogen III => Protoporphyrinogen IX. Coproporphyrinogen III + 2 S-Adenosyl-L-methionine <=> Protoporphyrinogen IX + 2 CO2 + 2 L-Methionine + 2 5'-Deoxyadenosine (R06895, EC 1.3.98.3). Catalysed by oxygen-independent coproporphyrinogen III oxidase: HPSH112_03685.
(9) Protoporphyrinogen IX => Protoporphyrin. Protoporphyrinogen IX + 3 Acceptor <=> Protoporphyrin + 3 Reduced acceptor (R12605, EC 1.3.99.-). Catalysed by protoporphyrinogen IX oxidase: HPSH112_07515.
(10) Protoporphyrin => Heme. Protoporphyrin + Fe2+ <=> Heme + 2 H+ (R00310, EC 4.98.1.1). Catalysed by protoporphyrin/coproporphyrin ferrochelatase: hemH (HPSH112_05345).

Reaction sequence 2:
(1) UMP <=> UDP. ATP + UMP <=> ADP + UDP (R00158, EC 2.7.4.22). Catalysed by uridylate kinase: pyrH (HPSH112_03110).
(2) UDP <=> UTP. ATP + UDP <=> ADP + UTP (R00156, EC 2.7.4.6). Catalysed by nucleoside-diphosphate kinase: ndk (HPSH112_01040).
(3) UTP => CTP. ATP + UTP + Ammonia <=> ADP + Orthophosphate + CTP (R00571, EC 6.3.4.2). Catalysed by CTP synthase: pyrG (HPSH112_02000). Alternatively: ATP + UTP + L-Glutamine + H2O <=> ADP + Orthophosphate + CTP + L-Glutamate (R00573, EC 6.3.4.2). Catalysed by CTP synthase: pyrG.
(4) CTP <=> CDP. ATP + CDP <=> ADP + CTP (R00570, EC 2.7.4.6). Catalysed by nucleoside-diphosphate kinase: ndk.

Reaction sequence 3:
(1) Pantothenate => D-4'-Phosphopantothenate. ATP + Pantothenate <=> ADP + D-4'-Phosphopantothenate (R03018, EC 2.7.1.33). Catalysed by type III pantothenate kinase: HPSH112_02695.
(2) D-4'-Phosphopantothenate => (R)-4'-Phosphopantothenoyl-L-cysteine. CTP + D-4'-Phosphopantothenate + L-Cysteine <=> CMP + Diphosphate + (R)-4'-Phosphopantothenoyl-L-cysteine (R04231, EC 6.3.2.5). Catalysed by phosphopantothenoylcysteine decarboxylase / phosphopantothenate---cysteine ligase: HPSH112_02780.
(3) (R)-4'-Phosphopantothenoyl-L-cysteine => Pantetheine 4'-phosphate. (R)-4'-Phosphopantothenoyl-L-cysteine <=> Pantetheine 4'-phosphate + CO2 (R03269, EC 4.1.1.36). Catalysed by phosphopantothenoylcysteine decarboxylase / phosphopantothenate---cysteine ligase: HPSH112_02780.
(4) Pantetheine 4'-phosphate => Dephospho-CoA. ATP + Pantetheine 4'-phosphate <=> Diphosphate + Dephospho-CoA (R03035, EC 2.7.7.3). Catalysed by pantetheine-phosphate adenylyltransferase: coaD (HPSH112_07470).
(5) Dephospho-CoA => CoA. ATP + Dephospho-CoA <=> ADP + CoA (R00130, EC 2.7.1.24). Catalysed by dephospho-CoA kinase: coaE (HPSH112_02830).

Reaction sequence 4:
(1) Pimeloyl-[acyl-carrier protein] => 8-Amino-7-oxononanoate. Pimeloyl-[acyl-carrier protein] + L-Alanine <=> 8-Amino-7-oxononanoate + Acyl-carrier protein + CO2 (R10124, EC 2.3.1.47). Catalysed by 8-amino-7-oxononanoate synthase: HPSH112_04030.
(2) New starting compound: Pimeloyl-CoA => 8-Amino-7-oxononanoate. Pimeloyl-CoA + L-Alanine <=> 8-Amino-7-oxononanoate + CoA + CO2 (R03210, EC 2.3.1.47). Catalysed by 8-amino-7-oxononanoate synthase: HPSH112_04030.
(3) 8-Amino-7-oxononanoate => 7,8-Diaminononanoate. S-Adenosyl-L-methionine + 8-Amino-7-oxononanoate <=> S-Adenosyl-4-methylthio-2-oxobutanoate + 7,8-Diaminononanoate (R03231, EC 2.6.1.62). Catalysed by adenosylmethionine---8-amino-7-oxononanoate aminotransferase: HPSH112_05065.
(4) 7,8-Diaminononanoate => Dethiobiotin. ATP + 7,8-Diaminononanoate + CO2 <=> ADP + Orthophosphate + Dethiobiotin (R03182, EC 6.3.3.3). Catalysed by dethiobiotin synthetase: HPSH112_00140.
(5) Dethiobiotin => Biotin. Dethiobiotin + Sulfur donor + 2 S-Adenosyl-L-methionine + 2 e- + 2 H+ <=> Biotin + 2 L-Methionine + 2 5'-Deoxyadenosine (R01078, EC 2.8.1.6). Catalysed by biotin synthase: HPSH112_06940.

Reaction sequence 5:
(1) GTP => (8S)-3',8-Cyclo-7,8-dihydroguanosine 5'-triphosphate. GTP + S-Adenosyl-L-methionine + Reduced acceptor <=> (8S)-3',8-Cyclo-7,8-dihydroguanosine 5'-triphosphate + 5'-Deoxyadenosine + L-Methionine + Acceptor (R09394, EC 4.1.99.22). Catalysed by GTP 3',8-cyclase: moaA (HPSH112_03155).
(2) (8S)-3',8-Cyclo-7,8-dihydroguanosine 5'-triphosphate => Precursor Z. (8S)-3',8-Cyclo-7,8-dihydroguanosine 5'-triphosphate + H2O <=> Precursor Z + Diphosphate (R11372, EC 4.6.1.17). Catalysed by cyclic pyranopterin monophosphate synthase: moaC (HPSH112_03015).
(3) Precursor Z => Molybdopterin. Precursor Z + 2 Thiocarboxy-[sulfur-carrier protein] <=> Molybdopterin + 2 Sulfur-carrier protein (R09395, EC 2.8.1.12). Catalysed by molybdopterin synthase catalytic subunit: HPSH112_03005.
(4) Molybdopterin => Adenylated molybdopterin. ATP + Molybdopterin <=> Diphosphate + Adenylated molybdopterin (R09726, EC 2.7.7.75). Catalysed by molybdopterin adenylyltransferase: mogA (HPSH112_03010).
(5) Adenylated molybdopterin => Molybdoenzyme molybdenum cofactor. Adenylated molybdopterin + Molybdate <=> Molybdoenzyme molybdenum cofactor + AMP + H2O (R09735, EC 2.10.1.1). Catalysed by molybdopterin molybdotransferase: HPSH112_00840.

Reaction sequence 6:
(1) Chorismate => 3-[(1-Carboxyvinyl)oxy]benzoate. Chorismate <=> 3-[(1-Carboxyvinyl)oxy]benzoate + H2O (R10666, EC 4.2.1.151). Catalysed by chorismate dehydratase: HPSH112_03105.
(2) 3-[(1-Carboxyvinyl)oxy]benzoate => 6-Amino-6-deoxyfutalosine. S-Adenosyl-L-methionine + 3-[(1-Carboxyvinyl)oxy]benzoate + H2O <=> 6-Amino-6-deoxyfutalosine + L-Methionine + HCO3- (R10667, EC 2.5.1.120). Catalysed by aminodeoxyfutalosine synthase: HPSH112_03740.
(3) 6-Amino-6-deoxyfutalosine => Dehypoxanthine futalosine. 6-Amino-6-deoxyfutalosine + H2O <=> Dehypoxanthine futalosine + Adenine (R10668, EC 3.2.2.30). Catalysed by adenosylhomocysteine/aminodeoxyfutalosine nucleosidase: HPSH112_00430.
(4) Dehypoxanthine futalosine => Cyclic dehypoxanthine futalosine. Dehypoxanthine futalosine + S-Adenosyl-L-methionine <=> Cyclic dehypoxanthine futalosine + 5'-Deoxyadenosine + L-Methionine (R08588, EC 1.21.98.1). Catalysed by cyclic dehypoxanthinyl futalosine synthase: HPSH112_03730.
(5) Cyclic dehypoxanthine futalosine => 1,4-Dihydroxy-6-naphthoate. Cyclic dehypoxanthine futalosine <=> 1,4-Dihydroxy-6-naphthoate + Glycerone (R08589, EC 4.1.99.29). Catalysed by 5,8-dihydroxy-2-naphthoate synthase: HPSH112_00745.

Reaction sequence 7:
(1) IMP => N6-(1,2-Dicarboxyethyl)-AMP. GTP + IMP + L-Aspartate <=> GDP + Orthophosphate + N6-(1,2-Dicarboxyethyl)-AMP (R01135, EC 6.3.4.4). Catalysed by adenylosuccinate synthase: HPSH112_01575.
(2) N6-(1,2-Dicarboxyethyl)-AMP => AMP. N6-(1,2-Dicarboxyethyl)-AMP <=> Fumarate + AMP (R01083, EC 4.3.2.2). Catalysed by adenylosuccinate lyase: HPSH112_05505.
(3) AMP => ADP. ATP + AMP <=> 2 ADP (R00127, EC 2.7.4.3). Catalysed by adenylate kinase: adk (HPSH112_03935).
(4) ADP => ATP. ATP + NDP <=> ADP + Nucleoside triphosphate (R00331, EC 2.7.4.6). Catalysed by nucleoside-diphosphate kinase: ndk.

Reaction sequence 8 (genes listed for only part of it):
(1) Malonyl-[acyl-carrier protein] => Malonyl-[acp] methyl ester. S-Adenosyl-L-methionine + Malonyl-[acyl-carrier protein] <=> S-Adenosyl-L-homocysteine + Malonyl-[acp] methyl ester (R09543, EC 2.1.1.197). Catalysed by malonyl-CoA O-methyltransferase: HPSH112_06275.
(2) Malonyl-[acp] methyl ester => 3-Ketoglutaryl-[acp] methyl ester. Malonyl-[acp] methyl ester + Malonyl-[acyl-carrier protein] <=> 3-Ketoglutaryl-[acp] methyl ester + CO2 + Acyl-carrier protein (R10115, EC 2.3.1.179). Catalysed by 3-oxoacyl-[acyl-carrier-protein] synthase II: HPSH112_04235.
(3) 3-Ketoglutaryl-[acp] methyl ester => 3-Hydroxyglutaryl-[acp] methyl ester. 3-Ketoglutaryl-[acp] methyl ester + NADPH + H+ <=> 3-Hydroxyglutaryl-[acp] methyl ester + NADP+ (R10116, EC 1.1.1.100). Catalysed by 3-oxoacyl-[acyl-carrier protein] reductase: fabG (HPSH112_04225).
(4) 3-Hydroxyglutaryl-[acp] methyl ester => Enoylglutaryl-[acp] methyl ester. 3-Hydroxyglutaryl-[acp] methyl ester <=> Enoylglutaryl-[acp] methyl ester + H2O (R10117, EC 4.2.1.59). Catalysed by 3-hydroxyacyl-[acyl-carrier-protein] dehydratase: fabZ (HPSH112_06900).
(5) Enoylglutaryl-[acp] methyl ester => Glutaryl-[acp] methyl ester. Enoylglutaryl-[acp] methyl ester + NADPH + H+ <=> Glutaryl-[acp] methyl ester + NADP+ (R10118, EC 1.3.1.10). Catalysed by enoyl-[acyl-carrier protein] reductase I: HPSH112_00960.
(6) Glutaryl-[acp] methyl ester => 3-Ketopimeloyl-[acp] methyl ester. Glutaryl-[acp] methyl ester + Malonyl-[acyl-carrier protein] <=> 3-Ketopimeloyl-[acp] methyl ester + CO2 + Acyl-carrier protein (R10119, EC 2.3.1.179). Catalysed by 3-oxoacyl-[acyl-carrier-protein] synthase II: HPSH112_04235.
(7) 3-Ketopimeloyl-[acp] methyl ester => 3-Hydroxypimeloyl-[acp] methyl ester. 3-Ketopimeloyl-[acp] methyl ester + NADPH + H+ <=> 3-Hydroxypimeloyl-[acp] methyl ester + NADP+ (R10120, EC 1.1.1.100). Catalysed by 3-oxoacyl-[acyl-carrier protein] reductase: fabG.
(8) 3-Hydroxypimeloyl-[acp] methyl ester => Enoylpimeloyl-[acp] methyl ester. 3-Hydroxypimeloyl-[acp] methyl ester <=> Enoylpimeloyl-[acp] methyl ester + H2O (R10121, EC 4.2.1.59). Catalysed by 3-hydroxyacyl-[acyl-carrier-protein] dehydratase: fabZ.
(9) Enoylpimeloyl-[acp] methyl ester => Pimeloyl-[acyl-carrier protein] methyl ester. Enoylpimeloyl-[acp] methyl ester + NADPH + H+ <=> Pimeloyl-[acyl-carrier protein] methyl ester + NADP+ (R10122, EC 1.3.1.10). Catalysed by enoyl-[acyl-carrier protein] reductase I: HPSH112_00960.
(10) Pimeloyl-[acyl-carrier protein] methyl ester => Pimeloyl-[acyl-carrier protein]. Reaction R09725. No gene is listed for this step.

Reaction sequence 9 (genes listed for only part of it):
(1) GTP => 2,5-Diamino-6-(5-phospho-D-ribosylamino)pyrimidin-4(3H)-one. GTP + 4 H2O <=> Formate + 2,5-Diamino-6-(5-phospho-D-ribosylamino)pyrimidin-4(3H)-one + 2 Orthophosphate (R00425, EC 3.5.4.25). Catalysed by GTP cyclohydrolase II: ribA (HPSH112_02995); 3,4-dihydroxy 2-butanone 4-phosphate synthase / GTP cyclohydrolase II: HPSH112_02985.
(2) 2,5-Diamino-6-(5-phospho-D-ribosylamino)pyrimidin-4(3H)-one => 5-Amino-6-(5'-phosphoribosylamino)uracil. 2,5-Diamino-6-(5-phospho-D-ribosylamino)pyrimidin-4(3H)-one + H2O <=> 5-Amino-6-(5'-phosphoribosylamino)uracil + Ammonia (R03459, EC 3.5.4.26). Catalysed by diaminohydroxyphosphoribosylaminopyrimidine deaminase / 5-amino-6-(5-phosphoribosylamino)uracil reductase: HPSH112_07620.
(3) 5-Amino-6-(5'-phosphoribosylamino)uracil => 5-Amino-6-(5'-phospho-D-ribitylamino)uracil. 5-Amino-6-(5'-phospho-D-ribitylamino)uracil + NADP+ <=> 5-Amino-6-(5'-phosphoribosylamino)uracil + NADPH + H+ (R03458, EC 1.1.1.193). Catalysed by diaminohydroxyphosphoribosylaminopyrimidine deaminase / 5-amino-6-(5-phosphoribosylamino)uracil reductase: HPSH112_07620.
(4) 5-Amino-6-(5'-phospho-D-ribitylamino)uracil => 5-Amino-6-(1-D-ribitylamino)uracil. Reaction R07280. No gene is listed for this step.
(5) New starting compound: D-Ribulose 5-phosphate => L-3,4-Dihydroxybutan-2-one 4-phosphate. D-Ribulose 5-phosphate <=> L-3,4-Dihydroxybutan-2-one 4-phosphate + Formate (R07281, EC 4.1.99.12). Catalysed by 3,4-dihydroxy 2-butanone 4-phosphate synthase / GTP cyclohydrolase II: HPSH112_02985.
(6) 5-Amino-6-(1-D-ribitylamino)uracil + L-3,4-Dihydroxybutan-2-one 4-phosphate => 6,7-Dimethyl-8-(D-ribityl)lumazine. 5-Amino-6-(1-D-ribitylamino)uracil + L-3,4-Dihydroxybutan-2-one 4-phosphate <=> 6,7-Dimethyl-8-(D-ribityl)lumazine + 2 H2O + Orthophosphate (R04457, EC 2.5.1.78). Catalysed by 6,7-dimethyl-8-ribityllumazine synthase: ribH (HPSH112_00010).
(7) 6,7-Dimethyl-8-(D-ribityl)lumazine => Riboflavin. 2 6,7-Dimethyl-8-(D-ribityl)lumazine <=> Riboflavin + 5-Amino-6-(1-D-ribitylamino)uracil (R00066, EC 2.5.1.9). Catalysed by riboflavin synthase: HPSH112_08105.
(8) Riboflavin => FMN. ATP + Riboflavin <=> ADP + FMN (R00549, EC 2.7.1.26). Catalysed by riboflavin kinase / FMN adenylyltransferase: HPSH112_02075.
(9) FMN => FAD. ATP + FMN <=> Diphosphate + FAD (R00161, EC 2.7.7.2). Catalysed by riboflavin kinase / FMN adenylyltransferase: HPSH112_02075.

Reaction sequence 10:
(1) L-Glutamine => Carbamoyl phosphate. 2 ATP + L-Glutamine + HCO3- + H2O <=> 2 ADP + Orthophosphate + L-Glutamate + Carbamoyl phosphate (R00575, EC 6.3.5.5). Catalysed by carbamoyl-phosphate synthase large subunit: carB (HPSH112_04775); carbamoyl-phosphate synthase small subunit: HPSH112_06165.
(2) Carbamoyl phosphate => N-Carbamoyl-L-aspartate. Carbamoyl phosphate + L-Aspartate <=> Orthophosphate + N-Carbamoyl-L-aspartate (R01397, EC 2.1.3.2). Catalysed by aspartate carbamoyltransferase catalytic subunit: pyrB (HPSH112_02090).
(3) N-Carbamoyl-L-aspartate => (S)-Dihydroorotate. (S)-Dihydroorotate + H2O <=> N-Carbamoyl-L-aspartate (R01993, EC 3.5.2.3). Catalysed by dihydroorotase: HPSH112_01630, HPSH112_04125.
(4) (S)-Dihydroorotate => Orotate. (S)-Dihydroorotate + Quinone <=> Orotate + Hydroquinone (R01868, EC 1.3.5.2). Catalysed by dihydroorotate dehydrogenase: HPSH112_02450.
(5) Orotate + 5-Phospho-alpha-D-ribose 1-diphosphate => Orotidine 5'-phosphate. Orotidine 5'-phosphate + Diphosphate <=> Orotate + 5-Phospho-alpha-D-ribose 1-diphosphate (R01870, EC 2.4.2.10). Catalysed by orotate phosphoribosyltransferase: pyrE (HPSH112_06290).
(6) Orotidine 5'-phosphate => UMP. Orotidine 5'-phosphate <=> UMP + CO2 (R00965, EC 4.1.1.23). Catalysed by orotidine-5'-phosphate decarboxylase: HPSH112_00025.

Reaction sequence 11 (genes listed for only part of it):
(1) L-Aspartate => Iminoaspartate. Reaction R00481 or R07410 or R07407. No gene is listed for this step.
(2) Iminoaspartate => Quinolinate. Quinolinate + 2 H2O + Orthophosphate <=> Iminoaspartate + Glycerone phosphate (R04292, EC 2.5.1.72). Catalysed by quinolinate synthase: HPSH112_06800.
(3) Quinolinate => Nicotinate D-ribonucleotide. Nicotinate D-ribonucleotide + Diphosphate + CO2 <=> Quinolinate + 5-Phospho-alpha-D-ribose 1-diphosphate (R03348, EC 2.4.2.19). Catalysed by nicotinate-nucleotide pyrophosphorylase (carboxylating): HPSH112_06795.
(4) Nicotinate D-ribonucleotide => Deamino-NAD+. ATP + Nicotinate D-ribonucleotide <=> Diphosphate + Deamino-NAD+ (R03005, EC 2.7.7.18). Catalysed by nicotinate-nucleotide adenylyltransferase: HPSH112_06700.
(5) Deamino-NAD+ => NAD+. ATP + Deamino-NAD+ + Ammonia <=> AMP + Diphosphate + NAD+ (R00189, EC 6.3.1.5). Catalysed by NAD+ synthase: HPSH112_01945.

Reaction sequence 12 (genes listed for only part of it):
(1) L-Valine <=> 3-Methyl-2-oxobutanoic acid. L-Valine + 2-Oxoglutarate <=> 3-Methyl-2-oxobutanoic acid + L-Glutamate (R01214, EC 2.6.1.42). Catalysed by branched-chain amino acid aminotransferase: HPSH112_07435.
(2) 3-Methyl-2-oxobutanoic acid => 2-Dehydropantoate. 5,10-Methylenetetrahydrofolate + 3-Methyl-2-oxobutanoic acid + H2O <=> Tetrahydrofolate + 2-Dehydropantoate (R01226, EC 2.1.2.11). Catalysed by 3-methyl-2-oxobutanoate hydroxymethyltransferase: panB (HPSH112_02220).
(3) 2-Dehydropantoate => (R)-Pantoate. Reaction R02472. No gene is listed for this step.
(4) New starting compound: L-Aspartate => beta-Alanine. L-Aspartate <=> beta-Alanine + CO2 (R00489, EC 4.1.1.11). Catalysed by aspartate 1-decarboxylase: HPSH112_00165.
(5) (R)-Pantoate + beta-Alanine => Pantothenate. ATP + (R)-Pantoate + beta-Alanine <=> AMP + Diphosphate + Pantothenate (R02473, EC 6.3.2.1). Catalysed by pantoate--beta-alanine ligase: panC (HPSH112_00030).

Reaction sequence 13 (genes listed for only part of it):
(1) Tetrahydrofolate => 5,10-Methylenetetrahydrofolate. 5,10-Methylenetetrahydrofolate + Glycine + H2O <=> Tetrahydrofolate + L-Serine (R00945, EC 2.1.2.1). Catalysed by glycine hydroxymethyltransferase: HPSH112_00900.
(2) 5,10-Methylenetetrahydrofolate <=> 5,10-Methenyltetrahydrofolate. 5,10-Methylenetetrahydrofolate + NADP+ <=> 5,10-Methenyltetrahydrofolate + NADPH (R01220, EC 1.5.1.5). Catalysed by methylenetetrahydrofolate dehydrogenase (NADP+) / methenyltetrahydrofolate cyclohydrolase: HPSH112_04145.
(3) 5,10-Methenyltetrahydrofolate <=> 10-Formyltetrahydrofolate. 5,10-Methenyltetrahydrofolate + H2O <=> 10-Formyltetrahydrofolate + H+ (R01655, EC 3.5.4.9). Catalysed by methylenetetrahydrofolate dehydrogenase (NADP+) / methenyltetrahydrofolate cyclohydrolase: HPSH112_04145.
(4) 10-Formyltetrahydrofolate => Tetrahydrofolate. Reaction R00943. No gene is listed for this step.

Further reactions:
4-Amino-2-methyl-5-(phosphooxymethyl)pyrimidine => 4-Amino-5-hydroxymethyl-2-methylpyrimidine diphosphate. ATP + 4-Amino-2-methyl-5-(phosphooxymethyl)pyrimidine <=> ADP + 4-Amino-5-hydroxymethyl-2-methylpyrimidine diphosphate (R04509, EC 2.7.4.7). Catalysed by hydroxymethylpyrimidine/phosphomethylpyrimidine kinase: HPSH112_02765.
4-Amino-5-hydroxymethyl-2-methylpyrimidine diphosphate + 2-(2-Carboxy-4-methylthiazol-5-yl)ethyl phosphate => Thiamin monophosphate. 4-Amino-5-hydroxymethyl-2-methylpyrimidine diphosphate + 2-(2-Carboxy-4-methylthiazol-5-yl)ethyl phosphate <=> Thiamin monophosphate + Diphosphate + CO2 (R10712, EC 2.5.1.3). Catalysed by thiamine-phosphate pyrophosphorylase: thiE (HPSH112_02770).
Demethylmenaquinol => Menaquinol. Demethylmenaquinol + S-Adenosyl-L-methionine <=> Menaquinol + S-Adenosyl-L-homocysteine (R09736, EC 2.1.1.163). Catalysed by demethylmenaquinone methyltransferase / 2-methoxy-6-polyprenyl-1,4-benzoquinol methylase: ubiE (HPSH112_07510).
4-Hydroxybenzoate + all-trans-Polyprenyl diphosphate => 4-Hydroxy-3-polyprenylbenzoate. all-trans-Polyprenyl diphosphate + 4-Hydroxybenzoate <=> 4-Hydroxy-3-polyprenylbenzoate + Diphosphate (R05000, EC 2.5.1.39). Catalysed by 4-hydroxybenzoate polyprenyltransferase: ubiA (HPSH112_06820).
4-Hydroxy-3-polyprenylbenzoate => 2-Polyprenylphenol. 2-Polyprenylphenol + CO2 <=> 4-Hydroxy-3-polyprenylbenzoate (R04985, EC 4.1.1.98). Catalysed by 4-hydroxy-3-polyprenylbenzoate decarboxylase: HPSH112_05235; flavin prenyltransferase: HPSH112_07475.
2-Methoxy-6-all-trans-polyprenyl-1,4-benzoquinol => 5-Methoxy-2-methyl-3-(all-trans-polyprenyl)benzene-1,4-diol. S-Adenosyl-L-methionine + 2-Methoxy-6-all-trans-polyprenyl-1,4-benzoquinol <=> S-Adenosyl-L-homocysteine + 5-Methoxy-2-methyl-3-(all-trans-polyprenyl)benzene-1,4-diol (R09737, EC 2.1.1.201). Catalysed by demethylmenaquinone methyltransferase / 2-methoxy-6-polyprenyl-1,4-benzoquinol methylase: ubiE.
Coproporphyrin III => Fe-coproporphyrin III. Fe-coproporphyrin III + 2 H+ <=> Coproporphyrin III + Fe2+ (R11329, EC 4.99.1.9). Catalysed by protoporphyrin/coproporphyrin ferrochelatase: hemH.
7,8-Dihydroneopterin => 6-(Hydroxymethyl)-7,8-dihydropterin. 7,8-Dihydroneopterin <=> Glycolaldehyde + 6-(Hydroxymethyl)-7,8-dihydropterin (R03504, EC 4.1.2.25). Catalysed by 7,8-dihydroneopterin aldolase/epimerase/oxygenase: HPSH112_07645.
6-(Hydroxymethyl)-7,8-dihydropterin => Dihydropteroate. 6-(Hydroxymethyl)-7,8-dihydropterin + 4-Aminobenzoate <=> Dihydropteroate + H2O (R03066, EC 2.5.1.15). Catalysed by dihydropteroate synthase: HPSH112_06135.
6-Hydroxymethyl-7,8-dihydropterin diphosphate => Dihydropteroate. 6-Hydroxymethyl-7,8-dihydropterin diphosphate + 4-Aminobenzoate <=> Diphosphate + Dihydropteroate (R03067, EC 2.5.1.15). Catalysed by dihydropteroate synthase: HPSH112_06135.
Dihydropteroate => Dihydrofolate. ATP + Dihydropteroate + L-Glutamate <=> ADP + Orthophosphate + Dihydrofolate (R02237, EC 6.3.2.12, 6.3.2.17). Catalysed by dihydrofolate synthase / folylpolyglutamate synthase: HPSH112_07965.
D-Glucose 1-phosphate => UDP-glucose. UTP + D-Glucose 1-phosphate <=> Diphosphate + UDP-glucose (R00289, EC 2.7.7.9). Catalysed by UTP--glucose-1-phosphate uridylyltransferase: HPSH112_03785.
O-Phospho-4-hydroxy-L-threonine => 2-Amino-3-oxo-4-phosphonooxybutyrate. O-Phospho-4-hydroxy-L-threonine + NAD+ <=> 2-Amino-3-oxo-4-phosphonooxybutyrate + NADH + H+ (R05681, EC 1.1.1.262). Catalysed by 4-hydroxythreonine-4-phosphate dehydrogenase: pdxA (HPSH112_08145).
2-Amino-3-oxo-4-phosphonooxybutyrate => 3-Amino-2-oxopropyl phosphate. 2-Amino-3-oxo-4-phosphonooxybutyrate <=> 3-Amino-2-oxopropyl phosphate + CO2 (R07406, EC 1.1.1.262). Catalysed by 4-hydroxythreonine-4-phosphate dehydrogenase: pdxA.
3-Amino-2-oxopropyl phosphate => Pyridoxine phosphate. 3-Amino-2-oxopropyl phosphate + 1-Deoxy-D-xylulose 5-phosphate <=> Pyridoxine phosphate + Orthophosphate + 2 H2O (R05838, EC 2.6.99.2). Catalysed by pyridoxine 5-phosphate synthase: HPSH112_08140.
Thiamine => Thiamin diphosphate. ATP + Thiamine <=> AMP + Thiamin diphosphate (R00619, EC 2.7.6.2). Catalysed by thiamine pyrophosphokinase: HPSH112_06465.
6-Amino-6-deoxyfutalosine => Futalosine. 6-Amino-6-deoxyfutalosine + H2O <=> Futalosine + Ammonia (R10695, EC 3.5.4.40). Catalysed by aminodeoxyfutalosine deaminase: HPSH112_01635.
8-Amino-7-(carboxyamino)nonanoate => Dethiobiotin. 8-Amino-7-(carboxyamino)nonanoate + ATP <=> Dethiobiotin + ADP + Orthophosphate (R12934, EC 6.3.3.3). Catalysed by dethiobiotin synthetase: HPSH112_00140.
Chorismate => 4-Amino-4-deoxychorismate. Chorismate + L-Glutamine <=> 4-Amino-4-deoxychorismate + L-Glutamate (R01716, EC 2.6.1.85). Catalysed by para-aminobenzoate synthetase / 4-amino-4-deoxychorismate lyase: HPSH112_01765.
4-Amino-4-deoxychorismate => 4-Aminobenzoate. 4-Amino-4-deoxychorismate <=> 4-Aminobenzoate + Pyruvate (R05553, EC 4.1.3.38). Catalysed by para-aminobenzoate synthetase / 4-amino-4-deoxychorismate lyase: HPSH112_01765.
GTP => 7,8-Dihydroneopterin 3'-triphosphate. GTP + H2O <=> 7,8-Dihydroneopterin 3'-triphosphate + Formate (R00424, EC 3.5.4.16). Catalysed by GTP cyclohydrolase IA: folE (HPSH112_04820); GTP cyclohydrolase I: HPSH112_04975.
7,8-Dihydroneopterin 3'-triphosphate => 6-Pyruvoyltetrahydropterin. 7,8-Dihydroneopterin 3'-triphosphate <=> 6-Pyruvoyltetrahydropterin + Triphosphate (R04286, EC 4.2.3.12). Catalysed by 6-pyruvoyltetrahydropterin/6-carboxytetrahydropterin synthase: HPSH112_04840.
4-Methyl-5-(2-phosphooxyethyl)thiazole + 4-Amino-5-hydroxymethyl-2-methylpyrimidine diphosphate => Thiamin monophosphate. 4-Amino-5-hydroxymethyl-2-methylpyrimidine diphosphate + 4-Methyl-5-(2-phosphooxyethyl)thiazole <=> Diphosphate + Thiamin monophosphate (R03223, EC 2.5.1.3). Catalysed by thiamine-phosphate pyrophosphorylase: thiE.
NAD+ => NADP+. ATP + NAD+ <=> ADP + NADP+ (R00104, EC 2.7.1.23). Catalysed by NAD+ kinase: HPSH112_07805.
Tetrahydrofolate <=> THF-L-glutamate. ATP + Tetrahydrofolate + L-Glutamate <=> ADP + Orthophosphate + THF-L-glutamate (R00942, EC 6.3.2.17). Catalysed by dihydrofolate synthase / folylpolyglutamate synthase: HPSH112_07965.
Thiamine => 5-(2-Hydroxyethyl)-4-methylthiazole + 4-Amino-5-hydroxymethyl-2-methylpyrimidine. Thiamine + H2O <=> 4-Amino-5-hydroxymethyl-2-methylpyrimidine + 5-(2-Hydroxyethyl)-4-methylthiazole + H+ (R02133, EC 3.5.99.2). Catalysed by thiaminase (transcriptional activator TenA): HPSH112_06455.
4-Amino-5-hydroxymethyl-2-methylpyrimidine => 4-Amino-2-methyl-5-(phosphooxymethyl)pyrimidine. ATP + 4-Amino-5-hydroxymethyl-2-methylpyrimidine <=> ADP + 4-Amino-2-methyl-5-(phosphooxymethyl)pyrimidine (R03471, EC 2.7.1.49). Catalysed by hydroxymethylpyrimidine/phosphomethylpyrimidine kinase: HPSH112_02765.
5-(2-Hydroxyethyl)-4-methylthiazole => 4-Methyl-5-(2-phosphooxyethyl)thiazole. ATP + 5-(2-Hydroxyethyl)-4-methylthiazole <=> ADP + 4-Methyl-5-(2-phosphooxyethyl)thiazole (R04448, EC 2.7.1.50). Catalysed by hydroxyethylthiazole kinase: HPSH112_02760.
L-Methionine => S-Adenosyl-L-methionine. Orthophosphate + Diphosphate + S-Adenosyl-L-methionine <=> ATP + L-Methionine + H2O (R00177, EC 2.5.1.6). Catalysed by S-adenosylmethionine synthetase: HPSH112_01035.
L-Cysteine => [Enzyme]-S-sulfanylcysteine. [Enzyme]-cysteine + L-Cysteine <=> [Enzyme]-S-sulfanylcysteine + L-Alanine (R07460, EC 2.8.1.7). Catalysed by cysteine desulfurase: HPSH112_01160.
THF-polyglutamate <=> THF-polyglutamate. ATP + THF-polyglutamate(n) + L-Glutamate <=> ADP + Orthophosphate + THF-polyglutamate(n+1) (R04241, EC 6.3.2.17). Catalysed by dihydrofolate synthase / folylpolyglutamate synthase: HPSH112_07965.

Other genes on the map:
HPSH112_02330: 2-amino-4-hydroxy-6-hydroxymethyldihydropteridine pyrophosphokinase [K00950; EC 2.7.6.3]

This pathway is Biosynthesis of cofactors - Helicobacter pylori Shi112.
KEGG pathway hhp01240
Class: Pathway map

Modules complete in this genome:
Adenine ribonucleotide biosynthesis, IMP => ADP,ATP (M00049)
Pyrimidine ribonucleotide biosynthesis, UMP => UDP/UTP,CDP/CTP (M00052)
Coenzyme A biosynthesis, pantothenate => CoA (M00120)
Heme biosynthesis, plants and bacteria, glutamate => heme (M00121)
Biotin biosynthesis, pimeloyl-ACP/CoA => biotin (M00123)
Molybdenum cofactor biosynthesis, GTP => molybdenum cofactor (M00880)
Menaquinone biosynthesis, modified futalosine pathway (M00931)
